1496.6058.PATRIC.KEGGprot.bhi (csbl/cdifficile_diet_interactions): Aminobenzoate degradation
Organism: an organism or community that the file does not name
5 reactions and 9 genes.
The model file names no subsystems; reactions are grouped by the subsystem or pathway that their identifiers have in BiGG, VMH, KEGG or MetaCyc, so a group may be only a fragment of its pathway.
Gene identifiers with a prefix, such as vei:Veis_0353, appear to be sequence matches in KEGG and can belong to other species.

reaction | equation | compartment | EC | gene rule | PMID
rxn03869_c: Acylamide aminohydrolase | Benzamide + H2O -> Benzoate + NH3 | cytosol | 3.5.1.4 | vei:Veis_0353 or lagg:B0E33_10030 or fbt:D770_25305 | -
rxn03870_c: Nitrile aminohydrolase | Cyanobenzene + 2 H2O <-> NH3 + Benzoate | cytosol | 3.5.5.1 | lrs:PX52LOC_04805 or cdf:CD630_28420 | -
rxn07623_c: 3-hydroxy-5-oxohexanoyl-CoA:acetate CoA-transferase | 3-Hydroxy-5-oxohexanoate + Acetyl-CoA <-> 3-Hydroxy-5-oxohexanoyl-CoA + Acetate | cytosol | 2.8.3.-, 2.8.3.8 | cdf:CD630_26780 or cdc:CD196_2518 | -
rxn00921_c: 4-Hydroxybenzoate Carboxy-Lyase (Phenol-Forming) | 4-Hydroxybenzoate + H+ -> Phenol + CO2 | cytosol | 4.1.1.61 | din:Selin_2041 | -
rxn03969_c: vanillin:NAD oxidoreductase | Vanillin + H2O + NAD <-> Vanillate + NADH + 2 H+ | cytosol | 1.2.1.67 | phr:C6569_00880 | -

Genes: vei:Veis_0353, lagg:B0E33_10030, fbt:D770_25305, cdf:CD630_26780, cdc:CD196_2518, din:Selin_2041, lrs:PX52LOC_04805, cdf:CD630_28420, phr:C6569_00880